Alanine and Aspartate Metabolism in Staphylococcus lentus F1142
Subsystem of EMBL GEMs Staphylococcus lentus F1142, a genome-scale metabolic model of Staphylococcus lentus F1142. It holds 5 reactions and 7 genes.
The model file names no subsystems; reactions are grouped by the subsystem or pathway that their identifiers have in BiGG, VMH, KEGG or MetaCyc, so a group may be only a fragment of its pathway.

- L-Alanine ⇌ D-Alanine in the cytosol. Alanine racemase (EC 5.1.1.1), encoded by WP_016999694.1 or WP_016999779.1.
- L-Asparagine + H2O → L-Aspartate + Ammonium in the cytosol. L-asparaginase (EC 3.5.1.38), encoded by WP_016999993.1.
- L-Aspartate + ATP + L-Glutamine + H2O → AMP + L-Asparagine + L-Glutamate + H+ + Diphosphate in the cytosol. Asparagine synthase (glutamine-hydrolysing) (EC 6.3.5.4), encoded by WP_016999665.1.
- 2-Oxoglutarate + L-Aspartate ⇌ L-Glutamate + Oxaloacetate in the cytosol. Aspartate transaminase (EC 2.6.1.1), encoded by WP_016999121.1 or WP_026023716.1.
- L-Aspartate + H2O + O2 → Hydrogen peroxide + Ammonium + Oxaloacetate in the cytosol. L-aspartate oxidase (EC 1.4.3.2), encoded by WP_017000037.1.